1403335.5 (emmamglass/PATHGENN): Histidine metabolism
Organism: Porphyromonas gingivalis 381
4 reactions and 5 genes.
The model file names no subsystems; reactions are grouped by the subsystem or pathway that their identifiers have in BiGG, VMH, KEGG or MetaCyc, so a group may be only a fragment of its pathway.
Gene identifiers with a prefix, such as pgn:PGN_1633, appear to be sequence matches in KEGG and can belong to other species.

- 5-Formiminotetrahydrofolate + L-Glutamate <-> N-Formimino-L-glutamate + Tetrahydrofolate in the cytosol. 5-Formiminotetrahydrofolate:L-glutamate N-formiminotransferase (EC 2.1.2.5), encoded by pgn:PGN_1633 or mgk:FSB76_22990.
- L-Histidine -> Urocanate + NH3 in the cytosol. L-Histidine Ammonia-Lyase (Urocanate-Forming) (EC 4.3.1.3), encoded by pgn:PGN_1638.
- 4-Imidazolone-5-propanoate <-> H2O + Urocanate in the cytosol. 4,5-Dihydro-4-oxo-5-imidazolepropanoate hydro-lyase (EC 4.2.1.49), encoded by pgn:PGN_1800.
- H2O + 4-Imidazolone-5-propanoate -> N-Formimino-L-glutamate in the cytosol. 4-imidazolone-5-propanoate amidohydrolase (EC 3.5.2.7), encoded by pgn:PGN_1634.

Genes: pgn:PGN_1633, mgk:FSB76_22990, pgn:PGN_1638, pgn:PGN_1800, pgn:PGN_1634